A KEGG organism pathway
Organism: Mesorhizobium ciceri CC1192 (Prokaryotes > Bacteria > Alphaproteobacteria > Mesorhizobium)
The steps and any description are KEGG's general ones. This genome's genes are matched to them by orthology.

## Reactions
* epsilon-Caprolactone => 6-Hydroxyhexanoic acid. epsilon-Caprolactone + H2O <=> 6-Hydroxyhexanoic acid (R03751, EC 3.1.1.17). Catalysed by gluconolactonase: A4R28_23090, A4R28_23530.
* 5-Carboxy-2-pentenoyl-CoA => (3S)-3-Hydroxyadipyl-CoA. 5-Carboxy-2-pentenoyl-CoA + H2O <=> (3S)-3-Hydroxyadipyl-CoA (R06942, EC 4.2.1.17). Catalysed by enoyl-CoA hydratase: A4R28_28395; 3-hydroxyacyl-CoA dehydrogenase / enoyl-CoA hydratase / 3-hydroxybutyryl-CoA epimerase: A4R28_28580.
* (3S)-3-Hydroxyadipyl-CoA => 3-Oxoadipyl-CoA. (3S)-3-Hydroxyadipyl-CoA + NAD+ <=> 3-Oxoadipyl-CoA + NADH + H+ (R06941, EC 1.1.1.35). Catalysed by 3-hydroxyacyl-CoA dehydrogenase / enoyl-CoA hydratase / 3-hydroxybutyryl-CoA epimerase: A4R28_28580.

Name of this pathway: Caprolactam degradation - Mesorhizobium ciceri CC1192
KEGG pathway mcic00930
Class: Metabolism > Xenobiotics biodegradation and metabolism
